# Cardiolipin Biosynthesis CL(18:1(8Z)/16:0/18:1(8Z)/20:4(5Z,8Z,11Z,14Z)) (SMP0213794)

Organism: Homo sapiens
Category: Metabolite Pathway / Metabolic

## Description
Cardiolipin (CL) is an important component of the inner mitochondrial membrane where it constitutes about 20% of the total lipid composition. It is essential for the optimal function of numerous enzymes that are involved in mitochondrial energy metabolism (Wikipedia). Cardiolipin biosynthesis occurs mainly in the mitochondria, but there also exists an alternative synthesis route for CDP-diacylglycerol that takes place in the endoplasmic reticulum. This second route may supplement this pathway. All membrane-localized enzymes are coloured dark green in the image. First, dihydroxyacetone phosphate (or glycerone phosphate) from glycolysis is used by the cytosolic enzyme glycerol-3-phosphate dehydrogenase [NAD(+)] to synthesize sn-glycerol 3-phosphate. Second, the mitochondrial outer membrane enzyme glycerol-3-phosphate acyltransferase esterifies an acyl-group to the sn-1 position of sn-glycerol 3-phosphate to form 1-acyl-sn-glycerol 3-phosphate (lysophosphatidic acid or LPA). Third, the enzyme 1-acyl-sn-glycerol-3-phosphate acyltransferase converts LPA into phosphatidic acid (PA or 1,2-diacyl-sn-glycerol 3-phosphate) by esterifying an acyl-group to the sn-2 position of the glycerol backbone. PA is then transferred to the inner mitochondrial membrane to continue cardiolipin synthesis. Fourth, magnesium-dependent phosphatidate cytidylyltransferase catalyzes the conversion of PA into CDP-diacylglycerol. Fifth, CDP-diacylglycerol--glycerol-3-phosphate 3-phosphatidyltransferase synthesizes phosphatidylglycerophosphate (PGP). Sixth, phosphatidylglycerophosphatase and protein-tyrosine phosphatase dephosphorylates PGP to form phosphatidylglycerol (PG). Last, cardiolipin synthase catalyzes the synthesis of cardiolipin by transferring a phosphatidyl group from a second CDP-diacylglycerol to PG. It requires a divalent metal cation cofactor.

## Reactions among these elements
1. Dihydroxyacetone phosphate + NADH => Glycerol 3-phosphate + NAD; catalysed by Glycerol-3-phosphate dehydrogenase [NAD(+)], cytoplasmic (GPD1)

## Proteins
Glycerol-3-phosphate dehydrogenase [NAD(+)], cytoplasmic (GPD1, P21695); 1-Acyl-sn-glycerol-3-phosphate acyltransferase epsilon (AGPAT5, Q9NUQ2); Phosphatidate cytidylyltransferase 2 (CDS2, O95674); CDP-diacylglycerol--glycerol-3-phosphate 3-phosphatidyltransferase, mitochondrial (PGS1, Q32NB8); Phosphatidylglycerophosphatase and protein-tyrosine phosphatase 1 (PTPMT1, Q8WUK0); Cardiolipin synthase (CRLS1, Q9UJA2); Glycerol-3-phosphate acyltransferase

## Genes in the diagram
GPAM

## Metabolites
Coenzyme A; Cytidine monophosphate; Cytidine triphosphate; Dihydroxyacetone phosphate; Glycerol 3-phosphate; Hydrogen Ion; NAD; NADH; PG(16:0/16:0); Phosphate; Pyrophosphate; Water

## References
PMID 16678169, PMID 21173190, PMID 22409430, PMID 16460752, PMID 24549054, PMID 7772607, PMID 14702039, PMID 17974005